One subsystem of blankName (saracardoso/Metabolic_Models), a genome-scale metabolic model of Homo sapiens: 14 reactions and 19 genes.

1. MAR03164, EC 4.2.1.17
   crotonyl-CoA + H2O → (S)-3-hydroxybutyryl-CoA  (mitochondria)
   Genes: HADHA and EHHADH and ECHS1
   Evidence: PMID 1735445, 8012501, 8188243, 13295248

2. MAR03166, EC 1.1.1.35, 1.1.1.211
   (S)-3-hydroxybutyryl-CoA + NAD+ → acetoacetyl-CoA + H+ + NADH  (mitochondria)
   Genes: HSD17B10 and HADHA and HADH
   Evidence: PMID 10231530, 10329704, 1651711, 1735445, 6773478, 7150615, 8188243, 8687463, 9553139, 8687463, 10231530

3. MAR03885, EC 2.3.1.9
   acetoacetyl-CoA + CoA ⇌ 2 acetyl-CoA  (mitochondria)
   Genes: ACAT1
   Evidence: PMID 10064897, 10806397, 1121274, 11330060, 15733928, 1679347, 16927236, 17236799, 1735445, 1979337, 3194209, 6131897, 6378901, 7911016, 8241273, 3709573

4. MAR04250
   2-amino-3-carboxymuconate semialdehyde → H+ + H2O + quinolinate  (cytosol)

5. MAR08091, EC 4.1.1.28
   3-hydroxy-L-kynurenine + H+ → 3-hydroxykynurenamine + CO2  (cytosol)
   Genes: DDC Closed in the default model.

6. MAR08092, EC 1.4.3.4
   3-hydroxykynurenamine + O2 → 4,8-dihydroxyquinoline + H+ + H2O2 + NH3  (cytosol)
   Genes: MAOB or MAOA Closed in the default model.

7. MAR08563, EC 1.2.1.4, 1.2.1.5
   H2O + indole-3-acetaldehyde + NAD+ → 2 H+ + indoleacetate + NADH  (mitochondria)
   Genes: ALDH2 or ALDH1B1 or ALDH7A1 Closed in the default model.

8. MAR08564, EC 2.6.1.7
   AKG + kynurenine → 4-(2-aminophenyl)-2,4-dioxobutanoate + glutamate  (cytosol)
   Genes: AADAT or KYAT3 or KYAT1 Closed in the default model.

9. MAR08565
   4-(2-aminophenyl)-2,4-dioxobutanoate → 4-hydroxy-2-quinolinecarboxylic acid + H2O  (cytosol) Closed in the default model.

10. MAR08566, EC 1.14.14.1
   H+ + melatonin + NADPH + O2 → 6-hydroxymelatonin + H2O + NADP+  (cytosol)
   Genes: CYP1B1 or CYP1A1 or CYP1A2 or CYP2C19

11. RE2426C, EC 3.4.21.59
   H2O + melatonin ⇌ 6-hydroxymelatonin + 2 H+  (cytosol)
   Evidence: PMID 12044950

12. RE2439C, EC 2.5.1.18
   4 H+ + 3 melatonin + 4 O2- → 3 formyl-N-acetyl-5-methoxykynurenamine + 2 H2O  (cytosol)
   Evidence: PMID 12044950

13. RE2601C, EC 3.4.15.1
   H2O + melatonin → H+ + melatonin radical  (cytosol)
   Evidence: PMID 12044950 Closed in the default model.

14. RE2746C
   melatonin radical → cyclic-3-hydroxymelatonin + H+  (cytosol)
   Evidence: PMID 12044950 Closed in the default model.

Genes: HADHA, EHHADH, ECHS1, HSD17B10, HADH, ACAT1, DDC, MAOB, MAOA, ALDH2, ALDH1B1, ALDH7A1, AADAT, KYAT3, KYAT1, CYP1B1, CYP1A1, CYP1A2, CYP2C19

Subsystem: Tryptophan metabolism